BO (cumbof/muODE): BIFIDOSHUNT2
Organism: an organism or community that the file does not name
73 reactions and 17 genes.

- D-Glucose + ATP => H+ + ADP + D-glucose-6-phosphate in the cytosol. ATP:D-glucose 6-phosphotransferase (EC 2.7.1.1, 2.7.1.2), encoded by CP012938_1_2598.
- D-glucose-6-phosphate <=> D-fructose-6-phosphate in the cytosol. D-glucose-6-phosphate aldose-ketose-isomerase (EC 5.3.1.9), encoded by CP012938_1_2152 or CP012938_1_3254 or CP012938_1_4280.
- D-fructose-6-phosphate + Glyceraldehyde3-phosphate <=> D-Xylulose5-phosphate + D-Erythrose4-phosphate in the cytosol. D-Fructose 6-phosphate:D-glyceraldehyde-3-phosphate glycolaldehyde transferase (EC 2.2.1.1), encoded by CP012938_1_204.
- D-Ribulose5-phosphate <=> D-Xylulose5-phosphate in the cytosol. D-Ribulose-5-phosphate 3-epimerase (EC 5.1.3.1), encoded by CP012938_1_4017.
- Glyceraldehyde3-phosphate + Sedoheptulose7-phosphate <=> ribose-5-phosphate + D-Xylulose5-phosphate in the cytosol. Sedoheptulose-7-phosphate:D-glyceraldehyde-3-phosphate glycolaldehyde transferase (EC 2.2.1.1), encoded by CP012938_1_204.
- ribose-5-phosphate <=> D-Ribulose5-phosphate in the cytosol. D-ribose-5-phosphate aldose-ketose-isomerase (EC 5.3.1.6), no gene assigned.
- alpha-D-Ribose 5-phosphate <=> D-Ribulose5-phosphate in the cytosol. D-ribose-5-phosphate aldose-ketose-isomerase (EC 5.3.1.6), no gene assigned.
- ribose-5-phosphate + Aminofructose 6-phosphate <=> Sedoheptulose7-phosphate + Iminoerythrose 4-phosphate in the cytosol. sedoheptulose-7-phosphate:D-glyceraldehyde-3-phosphate glycolaldehydetransferase (EC 2.2.1.1), encoded by CP012938_1_204.
- Glyceraldehyde3-phosphate + Sedoheptulose7-phosphate <=> D-fructose-6-phosphate + D-Erythrose4-phosphate in the cytosol. sedoheptulose-7-phosphate:D-glyceraldehyde-3-phosphate glyceronetransferase (EC 2.2.1.2), encoded by CP012938_1_1682.
- beta-D-Glucose 6-phosphate <=> D-fructose-6-phosphate in the cytosol. beta-D-Glucose 6-phosphate ketol-isomerase (EC 5.3.1.9), encoded by CP012938_1_2152 or CP012938_1_3254 or CP012938_1_4280.
- Glyceraldehyde3-phosphate + 6-O-phosphonato-beta-D-fructofuranose <=> D-Xylulose5-phosphate + D-Erythrose4-phosphate in the cytosol. beta-D-Fructose 6-phosphate:D-glyceraldehyde-3-phosphate glycolaldehyde transferase (EC 2.2.1.1), encoded by CP012938_1_204.
- TPP + D-Xylulose5-phosphate <=> Glyceraldehyde3-phosphate + 2-(1,2-Dihydroxyethyl)-TPP in the cytosol. D-xylulose-5-phosphate:thiamin diphosphate glycolaldehydetransferase (EC 2.2.1.1), encoded by CP012938_1_204.
- Phosphate + NAD + Glyceraldehyde3-phosphate <=> H+ + NADH + 1,3-Bisphospho-D-glycerate in the cytosol. D-Glyceraldehyde-3-phosphate:NAD+ oxidoreductase(phosphorylating) (EC 1.2.1.12), encoded by CP012938_1_4453.
- ATP + 3-Phosphoglycerate <=> ADP + 1,3-Bisphospho-D-glycerate in the cytosol. ATP:3-phospho-D-glycerate 1-phosphotransferase (EC 2.7.2.3), encoded by CP012938_1_1721.
- H+ + 1,3-Bisphospho-D-glycerate => DPG in the cytosol. 3-phospho-D-glycerate 1,2-phosphomutase (EC 5.4.2.11), encoded by CP012938_1_1684.
- H2O + DPG => 2 H+ + Phosphate + 3-Phosphoglycerate in the cytosol. 2,3-bisphospho-D-glycerate 2-phosphohydrolase (EC 5.4.2.11), encoded by CP012938_1_1684.
- 2-Phospho-D-glycerate <=> 3-Phosphoglycerate in the cytosol. 2-Phospho-D-glycerate 2,3-phosphomutase (EC 5.4.2.12), encoded by CP012938_1_1684 or CP012938_1_2341 or CP012938_1_3493.
- Glyceraldehyde3-phosphate + Sedoheptulose7-phosphate <=> D-Xylulose5-phosphate + alpha-D-Ribose 5-phosphate in the cytosol. Sedoheptulose-7-phosphate:D-glyceraldehyde-3-phosphate glycolaldehyde transferase (EC 2.2.1.1), encoded by CP012938_1_204.
- Aminofructose 6-phosphate + alpha-D-Ribose 5-phosphate <=> Sedoheptulose7-phosphate + Iminoerythrose 4-phosphate in the cytosol. sedoheptulose-7-phosphate:D-glyceraldehyde-3-phosphate glycolaldehydetransferase (EC 2.2.1.1), encoded by CP012938_1_204.
- TPP + Sedoheptulose7-phosphate <=> ribose-5-phosphate + 2-(1,2-Dihydroxyethyl)-TPP in the cytosol. D-Sedoheptulose-7-phosphate:thiamin diphosphate glycolaldehydetransferase (EC 2.2.1.1), encoded by CP012938_1_204.
- TPP + Sedoheptulose7-phosphate <=> 2-(1,2-Dihydroxyethyl)-TPP + alpha-D-Ribose 5-phosphate in the cytosol. D-Sedoheptulose-7-phosphate:thiamin diphosphate glycolaldehydetransferase (EC 2.2.1.1), encoded by CP012938_1_204.
- D-glucose-6-phosphate <=> beta-D-Glucose 6-phosphate in the cytosol. alpha-D-Glucose 6-phosphate ketol-isomerase (EC 5.3.1.9), encoded by CP012938_1_2152 or CP012938_1_3254 or CP012938_1_4280.
- ATP + Acetate <=> ADP + Acetylphosphate in the cytosol. ATP:acetate phosphotransferase (EC 2.7.2.1), encoded by CP012938_1_3727 or CP012938_1_920.
- 2-Phospho-D-glycerate <=> H2O + Phosphoenolpyruvate in the cytosol. 2-phospho-D-glycerate hydro-lyase (phosphoenolpyruvate-forming) (EC 4.2.1.11), encoded by CP012938_1_4687.
- H+ + ADP + Phosphoenolpyruvate => Pyruvate + ATP in the cytosol. ATP:pyruvate 2-O-phosphotransferase (EC 2.7.1.40), encoded by CP012938_1_2893.
- NAD + L-Lactate <=> Pyruvate + H+ + NADH in the cytosol. (S)-Lactate:NAD+ oxidoreductase (EC 1.1.1.27), encoded by CP012938_1_4598.
- H+ + Phosphoenolpyruvate + GDP => Pyruvate + GTP in the cytosol. GTP:pyruvate 2-O-phosphotransferase (EC 2.7.1.40), encoded by CP012938_1_2893.
- H+ + Phosphoenolpyruvate + CDP => Pyruvate + CTP in the cytosol. CTP:pyruvate 2-O-phosphotransferase (EC 2.7.1.40), encoded by CP012938_1_2893.
- H+ + UDP + Phosphoenolpyruvate => Pyruvate + UTP in the cytosol. UTP:pyruvate 2-O-phosphotransferase (EC 2.7.1.40), encoded by CP012938_1_2893.
- H+ + Phosphoenolpyruvate + IDP => Pyruvate + ITP in the cytosol. ITP:pyruvate 2-O-phosphotransferase (EC 2.7.1.40), encoded by CP012938_1_2893.
- D-Glucose + ITP => H+ + D-glucose-6-phosphate + IDP in the cytosol. ITP:D-glucose 6-phosphotransferase (EC 2.7.1.1, 2.7.1.2), encoded by CP012938_1_2598.
- D-Fructose + ITP => H+ + IDP + D-fructose-6-phosphate in the cytosol. ITP:D-fructose 6-phosphotransferase (EC 2.7.1.1, 2.7.1.2), encoded by CP012938_1_2598.
- ITP + D-Mannose => H+ + IDP + D-mannose-6-phosphate in the cytosol. ITP:D-mannose 6-phosphotransferase (EC 2.7.1.1, 2.7.1.2), encoded by CP012938_1_2598.
- ITP + GLUM => H+ + IDP + D-Glucosamine phosphate in the cytosol. ITP:D-glucosamine 6-phosphotransferase (EC 2.7.1.1, 2.7.1.2), encoded by CP012938_1_2598.
- ITP + D-Hexose => IDP + D-Hexose 6-phosphate in the cytosol. ITP:D-hexose 6-phosphotransferase (EC 2.7.1.1, 2.7.1.2), encoded by CP012938_1_2598.
- ITP + Sorbitol => H+ + IDP + Sorbitol 6-phosphate in the cytosol. ITP:D-hexose 6-phosphotransferase (EC 2.7.1.1, 2.7.1.2), encoded by CP012938_1_2598.
- ITP + ALPHA-D-GLUCOSE => H+ + IDP + 6-O-phosphonato-alpha-D-glucopyranose in the cytosol. ITP:D-glucose 6-phosphotransferase (EC 2.7.1.1, 2.7.1.2), encoded by CP012938_1_2598.
- 6-O-phosphonato-alpha-D-glucopyranose <=> 6-O-phosphonato-beta-D-fructofuranose in the cytosol. alpha-D-Glucose 6-phosphate ketol-isomerase (EC 5.3.1.9), encoded by CP012938_1_2152 or CP012938_1_3254 or CP012938_1_4280.
- beta-D-Glucose + ITP => H+ + IDP + beta-D-Glucose 6-phosphate in the cytosol. ITP:D-glucose 6-phosphotransferase (EC 2.7.1.1, 2.7.1.2), encoded by CP012938_1_2598.
- D-Fructose + ITP => H+ + IDP + 6-O-phosphonato-beta-D-fructofuranose in the cytosol. ITP:D-fructose 6-phosphotransferase (EC 2.7.1.1, 2.7.1.2), encoded by CP012938_1_2598.
- ITP + ALPHA-D-MANNOSE => H+ + IDP + D-mannose-6-phosphate in the cytosol. ITP:D-mannose 6-phosphotransferase (EC 2.7.1.1, 2.7.1.2), encoded by CP012938_1_2598.
- ITP + beta-D-Mannose => H+ + IDP + D-mannose-6-phosphate in the cytosol. ITP:D-mannose 6-phosphotransferase (EC 2.7.1.1, 2.7.1.2), encoded by CP012938_1_2598.
- ITP + beta-D-Glucosamine => H+ + IDP + D-Glucosamine phosphate in the cytosol. ITP:D-glucosamine 6-phosphotransferase (EC 2.7.1.1, 2.7.1.2), encoded by CP012938_1_2598.
- H+ + Phosphoenolpyruvate + dADP => Pyruvate + dATP in the cytosol. dATP:pyruvate 2-O-phosphotransferase (EC 2.7.1.40), encoded by CP012938_1_2893.
- D-Glucose + dATP => H+ + D-glucose-6-phosphate + dADP in the cytosol. dATP:D-glucose 6-phosphotransferase (EC 2.7.1.1, 2.7.1.2), encoded by CP012938_1_2598.
- D-Fructose + dATP => H+ + D-fructose-6-phosphate + dADP in the cytosol. dATP:D-fructose 6-phosphotransferase (EC 2.7.1.1, 2.7.1.2), encoded by CP012938_1_2598.
- dATP + D-Mannose => H+ + D-mannose-6-phosphate + dADP in the cytosol. dATP:D-mannose 6-phosphotransferase (EC 2.7.1.1, 2.7.1.2), encoded by CP012938_1_2598.
- dATP + GLUM => H+ + D-Glucosamine phosphate + dADP in the cytosol. dATP:D-glucosamine 6-phosphotransferase (EC 2.7.1.1, 2.7.1.2), encoded by CP012938_1_2598.
- dATP + D-Hexose => dADP + D-Hexose 6-phosphate in the cytosol. dATP:D-hexose 6-phosphotransferase (EC 2.7.1.1, 2.7.1.2), encoded by CP012938_1_2598.
- dATP + Sorbitol => H+ + dADP + Sorbitol 6-phosphate in the cytosol. dATP:D-hexose 6-phosphotransferase (EC 2.7.1.1, 2.7.1.2), encoded by CP012938_1_2598.
- dATP + ALPHA-D-GLUCOSE => H+ + dADP + 6-O-phosphonato-alpha-D-glucopyranose in the cytosol. dATP:D-glucose 6-phosphotransferase (EC 2.7.1.1, 2.7.1.2), encoded by CP012938_1_2598.
- beta-D-Glucose + dATP => H+ + dADP + beta-D-Glucose 6-phosphate in the cytosol. dATP:D-glucose 6-phosphotransferase (EC 2.7.1.1, 2.7.1.2), encoded by CP012938_1_2598.
- D-Fructose + dATP => H+ + dADP + 6-O-phosphonato-beta-D-fructofuranose in the cytosol. dATP:D-fructose 6-phosphotransferase (EC 2.7.1.1, 2.7.1.2), encoded by CP012938_1_2598.
- dATP + ALPHA-D-MANNOSE => H+ + D-mannose-6-phosphate + dADP in the cytosol. dATP:D-mannose 6-phosphotransferase (EC 2.7.1.1, 2.7.1.2), encoded by CP012938_1_2598.
- dATP + beta-D-Mannose => H+ + D-mannose-6-phosphate + dADP in the cytosol. dATP:D-mannose 6-phosphotransferase (EC 2.7.1.1, 2.7.1.2), encoded by CP012938_1_2598.
- dATP + beta-D-Glucosamine => H+ + D-Glucosamine phosphate + dADP in the cytosol. dATP:D-glucosamine 6-phosphotransferase (EC 2.7.1.1, 2.7.1.2), encoded by CP012938_1_2598.
- H+ + Phosphoenolpyruvate + dGDP => Pyruvate + dGTP in the cytosol. dGTP:pyruvate 2-O-phosphotransferase (EC 2.7.1.40), encoded by CP012938_1_2893.
- H+ + Phosphoenolpyruvate + NDP => Pyruvate + NTP in the cytosol. NTP:pyruvate O2-phosphotransferase (EC 2.7.1.40), encoded by CP012938_1_2893.
- ATP + D-Fructose => H+ + ADP + D-fructose-6-phosphate in the cytosol. ATP:D-fructose 6-phosphotransferase (EC 2.7.1.1, 2.7.1.2), encoded by CP012938_1_2598.
- ATP + D-Mannose => H+ + ADP + D-mannose-6-phosphate in the cytosol. ATP:D-mannose 6-phosphotransferase (EC 2.7.1.1, 2.7.1.2), encoded by CP012938_1_2598.
- beta-D-Glucose + ATP => H+ + ADP + beta-D-Glucose 6-phosphate in the cytosol. ATP:beta-D-glucose 6-phosphotransferase (EC 2.7.1.1, 2.7.1.2), encoded by CP012938_1_2598.
- ATP + GLUM => H+ + ADP + D-Glucosamine phosphate in the cytosol. ATP:D-glucosamine 6-phosphotransferase (EC 2.7.1.1, 2.7.1.2), encoded by CP012938_1_2598.
- ATP + D-Hexose => ADP + D-Hexose 6-phosphate in the cytosol. ATP:D-hexose 6-phosphotransferase (EC 2.7.1.1, 2.7.1.2), encoded by CP012938_1_2598.
- ATP + Sorbitol => H+ + ADP + Sorbitol 6-phosphate in the cytosol. ATP:D-hexose 6-phosphotransferase (EC 2.7.1.1, 2.7.1.2), encoded by CP012938_1_2598.
- NAD + 3-Mercaptolactate <=> H+ + NADH + Mercaptopyruvate in the cytosol. 3-Mercaptolactate:NAD+ oxidoreductase (EC 1.1.1.27), encoded by CP012938_1_4598.
- 3-Phospho-D-erythronate <=> H2O + Phosphoenol-4-deoxy-3-tetrulosonate in the cytosol. 3-Phospho-D-erythronate hydro-lyase (EC 4.2.1.11), encoded by CP012938_1_4687.
- ATP + D-Fructose => H+ + ADP + 6-O-phosphonato-beta-D-fructofuranose in the cytosol. ATP:D-fructose 6-phosphotransferase (EC 2.7.1.1, 2.7.1.2), encoded by CP012938_1_2598.
- ATP + ALPHA-D-MANNOSE => H+ + ADP + D-mannose-6-phosphate in the cytosol. ATP:D-mannose 6-phosphotransferase (EC 2.7.1.1, 2.7.1.2), encoded by CP012938_1_2598.
- ATP + beta-D-Mannose => H+ + ADP + D-mannose-6-phosphate in the cytosol. ATP:D-mannose 6-phosphotransferase (EC 2.7.1.1, 2.7.1.2), encoded by CP012938_1_2598.
- ATP + ALPHA-D-GLUCOSE => H+ + ADP + 6-O-phosphonato-alpha-D-glucopyranose in the cytosol. ATP:alpha-D-glucose 6-phosphotransferase (EC 2.7.1.1, 2.7.1.2), encoded by CP012938_1_2598.
- ATP + beta-D-Glucosamine => H+ + ADP + D-Glucosamine phosphate in the cytosol. ATP:D-glucosamine 6-phosphotransferase (EC 2.7.1.1, 2.7.1.2), encoded by CP012938_1_2598.
- ATP + FRUCTOSE => H+ + ADP + 6-O-phosphonato-beta-D-fructofuranose in the cytosol. ATP:D-fructose 6-phosphotransferase (EC 2.7.1.1, 2.7.1.2), encoded by CP012938_1_2598.
- L-ribulose-5-phosphate <=> L-Xylulose 5-phosphate in the cytosol. Ribulose Phosphate 3 Epimerase (EC 5.1.3.1), encoded by CP012938_1_4017.